Pathway: Biosynthesis of secondary metabolites - Mycolicibacterium flavescens (part 1 of 3)
KEGG pathway mflv01110
Organism: Mycolicibacterium flavescens (Prokaryotes > Bacteria > Actinomycetota > Mycolicibacterium)
Genes are placed on KEGG's reference pathway by orthology. The organism may not use every step.
Class: Pathway map

Valine/isoleucine biosynthesis, pyruvate => valine / 2-oxobutanoate => isoleucine (module M00019, complete in this genome):
1. Pyruvate <=> (S)-2-Acetolactate. (S)-2-Acetolactate + CO2 <=> 2 Pyruvate (R00226, EC 2.2.1.6). Catalysed by acetolactate synthase I/II/III large subunit: ilvB1 (NCTC10271_03429), ilvG (NCTC10271_04069); acetolactate synthase I/III small subunit: ilvH (NCTC10271_03428).
2. (S)-2-Acetolactate <=> 3-Hydroxy-3-methyl-2-oxobutanoic acid (R05071, EC 1.1.1.86). Catalysed by ketol-acid reductoisomerase: ilvC (NCTC10271_03427).
3. 3-Hydroxy-3-methyl-2-oxobutanoic acid <=> (R)-2,3-Dihydroxy-3-methylbutanoate. (R)-2,3-Dihydroxy-3-methylbutanoate + NADP+ <=> 3-Hydroxy-3-methyl-2-oxobutanoic acid + NADPH + H+ (R04440, EC 1.1.1.86). Catalysed by ketol-acid reductoisomerase: ilvC.
* Alternative to steps 2-3: (S)-2-Acetolactate => (R)-2,3-Dihydroxy-3-methylbutanoate. (R)-2,3-Dihydroxy-3-methylbutanoate + NADP+ <=> (S)-2-Acetolactate + NADPH + H+ (R04439, EC 1.1.1.86). Catalysed by ketol-acid reductoisomerase: ilvC.
4. (R)-2,3-Dihydroxy-3-methylbutanoate <=> 3-Methyl-2-oxobutanoic acid. (R)-2,3-Dihydroxy-3-methylbutanoate <=> 3-Methyl-2-oxobutanoic acid + H2O (R04441, EC 4.2.1.9). Catalysed by dihydroxy-acid dehydratase: ilvD (NCTC10271_04941).
5. 3-Methyl-2-oxobutanoic acid <=> L-Valine. L-Valine + 2-Oxoglutarate <=> 3-Methyl-2-oxobutanoic acid + L-Glutamate (R01214, EC 2.6.1.42). Catalysed by branched-chain amino acid aminotransferase: ilvE (NCTC10271_01981).
6. New starting compound: 2-Oxobutanoate <=> (S)-2-Aceto-2-hydroxybutanoate. Pyruvate + 2-Oxobutanoate <=> (S)-2-Aceto-2-hydroxybutanoate + CO2 (R08648, EC 2.2.1.6). Catalysed by acetolactate synthase I/II/III large subunit: ilvB1, ilvG; acetolactate synthase I/III small subunit: ilvH.
7. (S)-2-Aceto-2-hydroxybutanoate <=> (R)-3-Hydroxy-3-methyl-2-oxopentanoate (R05069, EC 1.1.1.86). Catalysed by ketol-acid reductoisomerase: ilvC.
8. (R)-3-Hydroxy-3-methyl-2-oxopentanoate <=> (R)-2,3-Dihydroxy-3-methylpentanoate. (R)-2,3-Dihydroxy-3-methylpentanoate + NADP+ <=> (R)-3-Hydroxy-3-methyl-2-oxopentanoate + NADPH + H+ (R05068, EC 1.1.1.86). Catalysed by ketol-acid reductoisomerase: ilvC.
9. (R)-2,3-Dihydroxy-3-methylpentanoate <=> (S)-3-Methyl-2-oxopentanoic acid. (R)-2,3-Dihydroxy-3-methylpentanoate <=> (S)-3-Methyl-2-oxopentanoic acid + H2O (R05070, EC 4.2.1.9). Catalysed by dihydroxy-acid dehydratase: ilvD.
10. (S)-3-Methyl-2-oxopentanoic acid <=> L-Isoleucine. L-Isoleucine + 2-Oxoglutarate <=> (S)-3-Methyl-2-oxopentanoic acid + L-Glutamate (R02199, EC 2.6.1.42). Catalysed by branched-chain amino acid aminotransferase: ilvE.

Histidine biosynthesis, PRPP => histidine (module M00026, complete in this genome):
1. 5-Phospho-alpha-D-ribose 1-diphosphate <=> 1-(5-Phospho-D-ribosyl)-ATP. 1-(5-Phospho-D-ribosyl)-ATP + Diphosphate <=> ATP + 5-Phospho-alpha-D-ribose 1-diphosphate (R01071, EC 2.4.2.17). Catalysed by ATP phosphoribosyltransferase: hisG (NCTC10271_02074).
2. 1-(5-Phospho-D-ribosyl)-ATP <=> Phosphoribosyl-AMP. 1-(5-Phospho-D-ribosyl)-ATP + H2O <=> Phosphoribosyl-AMP + Diphosphate (R04035, EC 3.6.1.31). Catalysed by phosphoribosyl-ATP pyrophosphohydrolase: hisE (NCTC10271_02073).
3. Phosphoribosyl-AMP <=> 5-(5-Phospho-D-ribosylaminoformimino)-1-(5-phosphoribosyl)-imidazole-4-carboxamide. Phosphoribosyl-AMP + H2O <=> 5-(5-Phospho-D-ribosylaminoformimino)-1-(5-phosphoribosyl)-imidazole-4-carboxamide (R04037, EC 3.5.4.19). Catalysed by phosphoribosyl-AMP cyclohydrolase: NCTC10271_02760.
4. 5-(5-Phospho-D-ribosylaminoformimino)-1-(5-phosphoribosyl)-imidazole-4-carboxamide <=> N-(5'-Phospho-D-1'-ribulosylformimino)-5-amino-1-(5''-phospho-D-ribosyl)-4-imidazolecarboxamide (R04640, EC 5.3.1.16). Catalysed by phosphoribosyl isomerase A: priA_1 (NCTC10271_02763).
5. N-(5'-Phospho-D-1'-ribulosylformimino)-5-amino-1-(5''-phospho-D-ribosyl)-4-imidazolecarboxamide <=> D-erythro-1-(Imidazol-4-yl)glycerol 3-phosphate. N-(5'-Phospho-D-1'-ribulosylformimino)-5-amino-1-(5''-phospho-D-ribosyl)-4-imidazolecarboxamide + L-Glutamine <=> D-erythro-1-(Imidazol-4-yl)glycerol 3-phosphate + 1-(5'-Phosphoribosyl)-5-amino-4-imidazolecarboxamide + L-Glutamate (R04558, EC 4.3.2.10). Catalysed by imidazole glycerol-phosphate synthase subunit HisF: hisF (NCTC10271_02761); imidazole glycerol-phosphate synthase subunit HisH: hisH (NCTC10271_02764).
6. D-erythro-1-(Imidazol-4-yl)glycerol 3-phosphate <=> 3-(Imidazol-4-yl)-2-oxopropyl phosphate. D-erythro-1-(Imidazol-4-yl)glycerol 3-phosphate <=> 3-(Imidazol-4-yl)-2-oxopropyl phosphate + H2O (R03457, EC 4.2.1.19). Catalysed by imidazoleglycerol-phosphate dehydratase: hisB (NCTC10271_02765).
7. 3-(Imidazol-4-yl)-2-oxopropyl phosphate <=> L-Histidinol phosphate. L-Histidinol phosphate + 2-Oxoglutarate <=> 3-(Imidazol-4-yl)-2-oxopropyl phosphate + L-Glutamate (R03243, EC 2.6.1.9). Catalysed by histidinol-phosphate aminotransferase: pat_1 (NCTC10271_00247), cobD (NCTC10271_01915), hisC (NCTC10271_02766), pat_2 (NCTC10271_04066).
8. L-Histidinol phosphate <=> L-Histidinol. L-Histidinol phosphate + H2O <=> L-Histidinol + Orthophosphate (R03013, EC 3.1.3.15). Catalysed by histidinol-phosphatase: hisN (NCTC10271_03723).
9. L-Histidinol <=> L-Histidinal. L-Histidinol + NAD+ <=> L-Histidinal + NADH + H+ (R03012, EC 1.1.1.23). Catalysed by histidinol dehydrogenase: hisD (NCTC10271_02767).
10. L-Histidinal <=> L-Histidine. L-Histidinal + H2O + NAD+ <=> L-Histidine + NADH + H+ (R01163, EC 1.1.1.23). Catalysed by histidinol dehydrogenase: hisD.

C5 isoprenoid biosynthesis, non-mevalonate pathway (module M00096, complete in this genome):
1. D-Glyceraldehyde 3-phosphate + Pyruvate <=> 1-Deoxy-D-xylulose 5-phosphate. Pyruvate + D-Glyceraldehyde 3-phosphate <=> 1-Deoxy-D-xylulose 5-phosphate + CO2 (R05636, EC 2.2.1.7). Catalysed by 1-deoxy-D-xylulose-5-phosphate synthase: dxs (NCTC10271_03061).
2. 1-Deoxy-D-xylulose 5-phosphate <=> 2-C-Methyl-D-erythritol 4-phosphate. 2-C-Methyl-D-erythritol 4-phosphate + NADP+ <=> 1-Deoxy-D-xylulose 5-phosphate + NADPH + H+ (R05688, EC 1.1.1.267). Catalysed by 1-deoxy-D-xylulose-5-phosphate reductoisomerase: dxr (NCTC10271_03248).
3. 2-C-Methyl-D-erythritol 4-phosphate <=> 4-(Cytidine 5'-diphospho)-2-C-methyl-D-erythritol. 2-C-Methyl-D-erythritol 4-phosphate + CTP <=> 4-(Cytidine 5'-diphospho)-2-C-methyl-D-erythritol + Diphosphate (R05633, EC 2.7.7.60). Catalysed by 2-C-methyl-D-erythritol 4-phosphate cytidylyltransferase: ispD (NCTC10271_01609), ispD2 (NCTC10271_01610).
4. 4-(Cytidine 5'-diphospho)-2-C-methyl-D-erythritol <=> 2-Phospho-4-(cytidine 5'-diphospho)-2-C-methyl-D-erythritol. 4-(Cytidine 5'-diphospho)-2-C-methyl-D-erythritol + ATP <=> 2-Phospho-4-(cytidine 5'-diphospho)-2-C-methyl-D-erythritol + ADP (R05634, EC 2.7.1.148). Catalysed by 4-diphosphocytidyl-2-C-methyl-D-erythritol kinase: ispE (NCTC10271_00959).
5. 2-Phospho-4-(cytidine 5'-diphospho)-2-C-methyl-D-erythritol <=> 2-C-Methyl-D-erythritol 2,4-cyclodiphosphate. 2-Phospho-4-(cytidine 5'-diphospho)-2-C-methyl-D-erythritol <=> 2-C-Methyl-D-erythritol 2,4-cyclodiphosphate + CMP (R05637, EC 4.6.1.12). Catalysed by 2-C-methyl-D-erythritol 2,4-cyclodiphosphate synthase: ispF (NCTC10271_00440).
6. 2-C-Methyl-D-erythritol 2,4-cyclodiphosphate <=> 1-Hydroxy-2-methyl-2-butenyl 4-diphosphate. 2-C-Methyl-D-erythritol 2,4-cyclodiphosphate + 2 Reduced ferredoxin <=> 1-Hydroxy-2-methyl-2-butenyl 4-diphosphate + H2O + 2 Oxidized ferredoxin (R08689, EC 1.17.7.1). Catalysed by (E)-4-hydroxy-3-methylbut-2-enyl-diphosphate synthase: ispG (NCTC10271_03246). Alternatively: 1-Hydroxy-2-methyl-2-butenyl 4-diphosphate + H2O + Oxidized flavodoxin <=> 2-C-Methyl-D-erythritol 2,4-cyclodiphosphate + Reduced flavodoxin (R10859, EC 1.17.7.3). Catalysed by (E)-4-hydroxy-3-methylbut-2-enyl-diphosphate synthase: ispG.
7. 1-Hydroxy-2-methyl-2-butenyl 4-diphosphate <=> Isopentenyl diphosphate. 1-Hydroxy-2-methyl-2-butenyl 4-diphosphate + 2 Reduced ferredoxin + 2 H+ <=> Isopentenyl diphosphate + 2 Oxidized ferredoxin + H2O (R05884, EC 1.17.7.4). Catalysed by 4-hydroxy-3-methylbut-2-en-1-yl diphosphate reductase: ispH (NCTC10271_01112).
8. Isopentenyl diphosphate <=> Dimethylallyl diphosphate (R01123, EC 5.3.3.2). Catalysed by isopentenyl-diphosphate Delta-isomerase: idi (NCTC10271_03424).

Siroheme biosynthesis, glutamyl-tRNA => siroheme (module M00846, complete in this genome):
1. L-Glutamyl-tRNA(Glu) <=> (S)-4-Amino-5-oxopentanoate. L-Glutamyl-tRNA(Glu) + NADPH + H+ <=> (S)-4-Amino-5-oxopentanoate + tRNA(Glu) + NADP+ (R04109, EC 1.2.1.70). Catalysed by glutamyl-tRNA reductase: hemA (NCTC10271_04467).
2. (S)-4-Amino-5-oxopentanoate <=> 5-Aminolevulinate. 5-Aminolevulinate <=> (S)-4-Amino-5-oxopentanoate (R02272, EC 5.4.3.8). Catalysed by glutamate-1-semialdehyde 2,1-aminomutase: hemL2 (NCTC10271_04453).
3. 5-Aminolevulinate <=> Porphobilinogen. 2 5-Aminolevulinate <=> Porphobilinogen + 2 H2O (R00036, EC 4.2.1.24). Catalysed by porphobilinogen synthase: hemB (NCTC10271_04464).
4. Porphobilinogen <=> Hydroxymethylbilane. 4 Porphobilinogen + H2O <=> Hydroxymethylbilane + 4 Ammonia (R00084, EC 2.5.1.61). Catalysed by hydroxymethylbilane synthase: hemC (NCTC10271_04466).
5. Hydroxymethylbilane <=> Uroporphyrinogen III. Hydroxymethylbilane <=> Uroporphyrinogen III + H2O (R03165, EC 4.2.1.75). Catalysed by uroporphyrinogen-III synthase: NCTC10271_04848; uroporphyrinogen III methyltransferase / synthase: cysG_2 (NCTC10271_04465).
6. Uroporphyrinogen III <=> Precorrin 2. 2 S-Adenosyl-L-methionine + Uroporphyrinogen III <=> 2 S-Adenosyl-L-homocysteine + Precorrin 2 (R03194, EC 2.1.1.107). Catalysed by uroporphyrin-III C-methyltransferase / precorrin-2 dehydrogenase / sirohydrochlorin ferrochelatase: cysG_1 (NCTC10271_03216); uroporphyrinogen III methyltransferase / synthase: cysG_2.
7. Precorrin 2 <=> Sirohydrochlorin. Precorrin 2 + NAD+ <=> Sirohydrochlorin + NADH + H+ (R03947, EC 1.3.1.76). Catalysed by uroporphyrin-III C-methyltransferase / precorrin-2 dehydrogenase / sirohydrochlorin ferrochelatase: cysG_1.
8. Sirohydrochlorin <=> Siroheme. Siroheme + 2 H+ <=> Fe2+ + Sirohydrochlorin (R02864, EC 4.99.1.4). Catalysed by uroporphyrin-III C-methyltransferase / precorrin-2 dehydrogenase / sirohydrochlorin ferrochelatase: cysG_1.

Shikimate pathway, phosphoenolpyruvate + erythrose-4P => chorismate (module M00022, complete in this genome):
1. Phosphoenolpyruvate + D-Erythrose 4-phosphate <=> 2-Dehydro-3-deoxy-D-arabino-heptonate 7-phosphate. Phosphoenolpyruvate + D-Erythrose 4-phosphate + H2O <=> 2-Dehydro-3-deoxy-D-arabino-heptonate 7-phosphate + Orthophosphate (R01826, EC 2.5.1.54). Catalysed by 3-deoxy-7-phosphoheptulonate synthase: aroG_1 (NCTC10271_02013), aroG_2 (NCTC10271_04002).
2. 2-Dehydro-3-deoxy-D-arabino-heptonate 7-phosphate <=> 3-Dehydroquinate. 2-Dehydro-3-deoxy-D-arabino-heptonate 7-phosphate <=> 3-Dehydroquinate + Orthophosphate (R03083, EC 4.2.3.4). Catalysed by 3-dehydroquinate synthase: aroB (NCTC10271_02920).
3. 3-Dehydroquinate <=> 3-Dehydroshikimate. 3-Dehydroquinate <=> 3-Dehydroshikimate + H2O (R03084, EC 4.2.1.10). Catalysed by 3-dehydroquinate dehydratase II: aroQ (NCTC10271_02919).
4. 3-Dehydroshikimate <=> Shikimate. Reaction R02413. No gene is listed for this step.
5. Shikimate <=> Shikimate 3-phosphate. ATP + Shikimate <=> ADP + Shikimate 3-phosphate (R02412, EC 2.7.1.71). Catalysed by shikimate kinase: aroK (NCTC10271_02921).
6. Shikimate 3-phosphate <=> 5-O-(1-Carboxyvinyl)-3-phosphoshikimate. Phosphoenolpyruvate + Shikimate 3-phosphate <=> Orthophosphate + 5-O-(1-Carboxyvinyl)-3-phosphoshikimate (R03460, EC 2.5.1.19). Catalysed by 3-phosphoshikimate 1-carboxyvinyltransferase: aroA (NCTC10271_03823).
7. 5-O-(1-Carboxyvinyl)-3-phosphoshikimate <=> Chorismate. 5-O-(1-Carboxyvinyl)-3-phosphoshikimate <=> Chorismate + Orthophosphate (R01714, EC 4.2.3.5). Catalysed by chorismate synthase: aroC (NCTC10271_02922).

Glyoxylate cycle (module M00012, complete in this genome):
1. Acetyl-CoA + Oxaloacetate <=> Citrate. Citrate + CoA <=> Acetyl-CoA + H2O + Oxaloacetate (R00351, EC 2.3.3.1). Catalysed by citrate synthase: citA (NCTC10271_00738), gltA2 (NCTC10271_00741).
2. Citrate <=> cis-Aconitate. Citrate <=> cis-Aconitate + H2O (R01325, EC 4.2.1.3). Catalysed by aconitate hydratase: acnA (NCTC10271_02826).
3. cis-Aconitate <=> Isocitrate. Isocitrate <=> cis-Aconitate + H2O (R01900, EC 4.2.1.3). Catalysed by aconitate hydratase: acnA.
4. Isocitrate <=> Glyoxylate. Isocitrate <=> Succinate + Glyoxylate (R00479, EC 4.1.3.1). Catalysed by isocitrate/methylisocitrate lyase: icl (NCTC10271_02424), aceA (NCTC10271_04509).
5. Acetyl-CoA + Glyoxylate <=> (S)-Malate. (S)-Malate + CoA <=> Acetyl-CoA + H2O + Glyoxylate (R00472, EC 2.3.3.9). Catalysed by malate synthase: glcB (NCTC10271_02551).
6. (S)-Malate <=> Oxaloacetate. (S)-Malate + NAD+ <=> Oxaloacetate + NADH + H+ (R00342, EC 1.1.1.37). Catalysed by malate dehydrogenase: mdh (NCTC10271_01256).

Threonine biosynthesis, aspartate => homoserine => threonine (module M00018, complete in this genome):
1. L-Aspartate <=> 4-Phospho-L-aspartate. ATP + L-Aspartate <=> ADP + 4-Phospho-L-aspartate (R00480, EC 2.7.2.4). Catalysed by aspartate kinase: lysC (NCTC10271_00317).
2. 4-Phospho-L-aspartate <=> L-Aspartate 4-semialdehyde. L-Aspartate 4-semialdehyde + Orthophosphate + NADP+ <=> 4-Phospho-L-aspartate + NADPH + H+ (R02291, EC 1.2.1.11). Catalysed by aspartate-semialdehyde dehydrogenase: asd (NCTC10271_00318).
3. L-Aspartate 4-semialdehyde <=> L-Homoserine. L-Homoserine + NAD+ <=> L-Aspartate 4-semialdehyde + NADH + H+ (R01773, EC 1.1.1.3). Catalysed by homoserine dehydrogenase: hom (NCTC10271_01347). Alternatively: L-Homoserine + NADP+ <=> L-Aspartate 4-semialdehyde + NADPH + H+ (R01775, EC 1.1.1.3). Catalysed by homoserine dehydrogenase: hom.
4. L-Homoserine <=> O-Phospho-L-homoserine. ATP + L-Homoserine <=> ADP + O-Phospho-L-homoserine (R01771, EC 2.7.1.39). Catalysed by homoserine kinase: thrB (NCTC10271_01349).
5. O-Phospho-L-homoserine <=> L-Threonine. O-Phospho-L-homoserine + H2O <=> L-Threonine + Orthophosphate (R01466, EC 4.2.3.1). Catalysed by threonine synthase: thrC (NCTC10271_01348).

Lycopene biosynthesis, geranylgeranyl-PP => lycopene (module M00097, complete in this genome):
1. Geranylgeranyl diphosphate <=> Prephytoene diphosphate. 2 Geranylgeranyl diphosphate <=> Diphosphate + Prephytoene diphosphate (R02065, EC 2.5.1.32). Catalysed by 15-cis-phytoene synthase: crtM (NCTC10271_03416).
2. Prephytoene diphosphate <=> 15-cis-Phytoene. Prephytoene diphosphate <=> Diphosphate + 15-cis-Phytoene (R04218, EC 2.5.1.32). Catalysed by 15-cis-phytoene synthase: crtM.
3. 15-cis-Phytoene <=> 15,9'-dicis-Phytofluene. Reaction R09653. No gene is listed for this step.
4. 15,9'-dicis-Phytofluene <=> 9,15,9'-tricis-zeta-Carotene. Reaction R09654. No gene is listed for this step.
5. 9,15,9'-tricis-zeta-Carotene <=> 9,9'-dicis-zeta-Carotene. Reaction R09655. No gene is listed for this step.
6. 9,9'-dicis-zeta-Carotene <=> 7,9,9'-tricis-Neurosporene. Reaction R09656. No gene is listed for this step.
7. 7,9,9'-tricis-Neurosporene <=> 7,9,7',9'-tetracis-Lycopene. Reaction R09658. No gene is listed for this step.
8. 7,9,7',9'-tetracis-Lycopene <=> Lycopene. Reaction R07512. No gene is listed for this step.
9. From the product of step 2: 15-cis-Phytoene <=> all-trans-Phytofluene. 15-cis-Phytoene + Acceptor <=> all-trans-Phytofluene + Reduced acceptor (R09692, EC 1.3.99.28, 1.3.99.29, 1.3.99.31). Catalysed by phytoene desaturase: crtN (NCTC10271_03415).
10. all-trans-Phytofluene <=> all-trans-zeta-Carotene. all-trans-Phytofluene + Acceptor <=> all-trans-zeta-Carotene + Reduced acceptor (R04787, EC 1.3.99.28, 1.3.99.29, 1.3.99.31). Catalysed by phytoene desaturase: crtN.
11. all-trans-zeta-Carotene <=> all-trans-Neurosporene. all-trans-zeta-Carotene + Reduced acceptor + Oxygen <=> all-trans-Neurosporene + 2 H2O + Acceptor (R04798, EC 1.3.99.26, 1.3.99.28, 1.3.99.31). Catalysed by phytoene desaturase: crtN.
12. all-trans-Neurosporene <=> Lycopene. all-trans-Neurosporene + Reduced acceptor + Oxygen <=> Lycopene + Acceptor + 2 H2O (R04800, EC 1.3.99.26, 1.3.99.31). Catalysed by phytoene desaturase: crtN.

Ornithine-ammonia cycle (module M00978, complete in this genome):
1. Ammonia <=> L-Glutamine. ATP + L-Glutamate + Ammonia <=> ADP + Orthophosphate + L-Glutamine (R00253, EC 6.3.1.2). Catalysed by glutamine synthetase: glnA_1 (NCTC10271_01962), glnA_2 (NCTC10271_01968), glnA_3 (NCTC10271_03234).
2. L-Glutamine <=> Carbamoyl phosphate. 2 ATP + L-Glutamine + HCO3- + H2O <=> 2 ADP + Orthophosphate + L-Glutamate + Carbamoyl phosphate (R00575, EC 6.3.5.5). Catalysed by carbamoyl-phosphate synthase large subunit: carB (NCTC10271_02902); carbamoyl-phosphate synthase small subunit: carA (NCTC10271_02903).
3. Carbamoyl phosphate <=> L-Citrulline. Carbamoyl phosphate + L-Ornithine <=> Orthophosphate + L-Citrulline (R01398, EC 2.1.3.3). Catalysed by ornithine carbamoyltransferase: argF (NCTC10271_02674).
4. L-Citrulline <=> N-(L-Arginino)succinate. ATP + L-Citrulline + L-Aspartate <=> AMP + Diphosphate + N-(L-Arginino)succinate (R01954, EC 6.3.4.5). Catalysed by argininosuccinate synthase: argG (NCTC10271_02672).
5. N-(L-Arginino)succinate <=> L-Arginine. N-(L-Arginino)succinate <=> Fumarate + L-Arginine (R01086, EC 4.3.2.1). Catalysed by argininosuccinate lyase: argH (NCTC10271_02671).
6. L-Arginine <=> CO2 + Ammonia. L-Arginine + 2 H2O <=> L-Ornithine + CO2 + 2 Ammonia (R13308, EC 3.5.3.27). Catalysed by arginine dihydrolase: NCTC10271_04129.

Pantothenate biosynthesis, valine/L-aspartate => pantothenate (module M00119, complete in this genome):
1. L-Valine <=> 3-Methyl-2-oxobutanoic acid. Reaction R01214 (ilvE), as in step 5 of module M00019.
2. 3-Methyl-2-oxobutanoic acid <=> 2-Dehydropantoate. 5,10-Methylenetetrahydrofolate + 3-Methyl-2-oxobutanoic acid + H2O <=> Tetrahydrofolate + 2-Dehydropantoate (R01226, EC 2.1.2.11). Catalysed by 3-methyl-2-oxobutanoate hydroxymethyltransferase: panB (NCTC10271_01952).
3. 2-Dehydropantoate <=> (R)-Pantoate. (R)-Pantoate + NADP+ <=> 2-Dehydropantoate + NADPH + H+ (R02472, EC 1.1.1.169). Catalysed by 2-dehydropantoate 2-reductase: panE (NCTC10271_02955).
4. New starting compound: L-Aspartate <=> beta-Alanine. L-Aspartate <=> beta-Alanine + CO2 (R00489, EC 4.1.1.11, 4.1.1.15). Catalysed by aspartate 1-decarboxylase: panD (NCTC10271_00420); glutamate decarboxylase: gadB (NCTC10271_04015).
5. (R)-Pantoate + beta-Alanine <=> Pantothenate. ATP + (R)-Pantoate + beta-Alanine <=> AMP + Diphosphate + Pantothenate (R02473, EC 6.3.2.1). Catalysed by pantoate--beta-alanine ligase: panC (NCTC10271_00419).

Leucine biosynthesis, 2-oxoisovalerate => 2-oxoisocaproate (module M00432, complete in this genome):
1. 3-Methyl-2-oxobutanoic acid + Acetyl-CoA <=> alpha-Isopropylmalate. alpha-Isopropylmalate + CoA <=> Acetyl-CoA + 3-Methyl-2-oxobutanoic acid + H2O (R01213, EC 2.3.3.13). Catalysed by 2-isopropylmalate synthase: leuA (NCTC10271_00314).
2. alpha-Isopropylmalate <=> (2R,3S)-3-Isopropylmalate. alpha-Isopropylmalate <=> 2-Isopropylmaleate + H2O (R03968, EC 4.2.1.33). Catalysed by 3-isopropylmalate/(R)-2-methylmalate dehydratase large subunit: leuC (NCTC10271_03404); 3-isopropylmalate/(R)-2-methylmalate dehydratase small subunit: leuD (NCTC10271_03403). Then: (2R,3S)-3-Isopropylmalate <=> 2-Isopropylmaleate + H2O (R04001, EC 4.2.1.33). Catalysed by 3-isopropylmalate/(R)-2-methylmalate dehydratase large subunit: leuC; 3-isopropylmalate/(R)-2-methylmalate dehydratase small subunit: leuD.
3. (2R,3S)-3-Isopropylmalate => 4-Methyl-2-oxopentanoate. (2R,3S)-3-Isopropylmalate + NAD+ <=> (2S)-2-Isopropyl-3-oxosuccinate + NADH + H+ (R04426, EC 1.1.1.85). Catalysed by 3-isopropylmalate dehydrogenase: leuB (NCTC10271_03411). Then: 4-Methyl-2-oxopentanoate + CO2 <=> (2S)-2-Isopropyl-3-oxosuccinate (R01652). Non-enzymatic.

dTDP-L-Rha biosynthesis, Glc-1P => dTDP-L-Rha (module M00793, complete in this genome):
1. D-Glucose 1-phosphate <=> dTDP-glucose. dTTP + D-Glucose 1-phosphate <=> Diphosphate + dTDP-glucose (R02328, EC 2.7.7.24). Catalysed by glucose-1-phosphate thymidylyltransferase: rmlA (NCTC10271_04180).
2. dTDP-glucose <=> dTDP-4-oxo-6-deoxy-D-glucose. dTDP-glucose <=> dTDP-4-oxo-6-deoxy-D-glucose + H2O (R06513, EC 4.2.1.46). Catalysed by dTDP-glucose 4,6-dehydratase: rmlB_1 (NCTC10271_01677), strE_2 (NCTC10271_03898), rmlB_3 (NCTC10271_04179).
3. dTDP-4-oxo-6-deoxy-D-glucose <=> dTDP-4-dehydro-beta-L-rhamnose (R06514, EC 5.1.3.13). Catalysed by dTDP-4-dehydrorhamnose 3,5-epimerase/reductase: rfbC (NCTC10271_04178).
4. dTDP-4-dehydro-beta-L-rhamnose <=> dTDP-L-rhamnose. dTDP-L-rhamnose + NADP+ <=> dTDP-4-dehydro-beta-L-rhamnose + NADPH + H+ (R02777, EC 1.1.1.133). Catalysed by dTDP-4-dehydrorhamnose reductase: rmlD (NCTC10271_03868); dTDP-4-dehydrorhamnose 3,5-epimerase/reductase: rfbC.

C10-C20 isoprenoid biosynthesis, bacteria (module M00364, complete in this genome):
1. Dimethylallyl diphosphate + Isopentenyl diphosphate <=> Geranyl diphosphate. Dimethylallyl diphosphate + Isopentenyl diphosphate <=> Diphosphate + Geranyl diphosphate (R01658, EC 2.5.1.1). Catalysed by geranylgeranyl diphosphate synthase, type I: ispB (NCTC10271_02017), NCTC10271_03414.
2. Geranyl diphosphate + Isopentenyl diphosphate <=> trans,trans-Farnesyl diphosphate. Geranyl diphosphate + Isopentenyl diphosphate <=> Diphosphate + trans,trans-Farnesyl diphosphate (R02003, EC 2.5.1.10). Catalysed by geranylgeranyl diphosphate synthase, type I: ispB, NCTC10271_03414.
3. trans,trans-Farnesyl diphosphate + Isopentenyl diphosphate <=> Geranylgeranyl diphosphate. trans,trans-Farnesyl diphosphate + Isopentenyl diphosphate <=> Diphosphate + Geranylgeranyl diphosphate (R02061, EC 2.5.1.29). Catalysed by geranylgeranyl diphosphate synthase, type I: ispB, NCTC10271_03414.

Ergothioneine biosynthesis, bacteria, histidine => ergothioneine (module M01062, complete in this genome):
1. L-Glutamate + L-Cysteine => gamma-L-Glutamyl-L-cysteine. ATP + L-Glutamate + L-Cysteine <=> ADP + Orthophosphate + gamma-L-Glutamyl-L-cysteine (R00894, EC 6.3.2.2). Catalysed by glutamate---cysteine ligase: gshA (NCTC10271_00324).
2. New starting compound: L-Histidine => Hercynine. L-Histidine + 3 S-Adenosyl-L-methionine + H+ <=> Hercynine + 3 S-Adenosyl-L-homocysteine (R01169, EC 2.1.1.44). Catalysed by L-histidine Nalpha-methyltransferase: egtD (NCTC10271_00327).
3. gamma-L-Glutamyl-L-cysteine + Hercynine => gamma-L-Glutamyl-S-(hercyn-2-yl)-L-cysteine S-oxide. Hercynine + gamma-L-Glutamyl-L-cysteine + Oxygen <=> gamma-L-Glutamyl-S-(hercyn-2-yl)-L-cysteine S-oxide + H2O (R11013, EC 1.14.99.50). Catalysed by gamma-glutamyl hercynylcysteine S-oxide synthase: egtB (NCTC10271_00325).
4. gamma-L-Glutamyl-S-(hercyn-2-yl)-L-cysteine S-oxide => S-(Hercyn-2-yl)-L-cysteine S-oxide. gamma-L-Glutamyl-S-(hercyn-2-yl)-L-cysteine S-oxide + H2O <=> S-(Hercyn-2-yl)-L-cysteine S-oxide + L-Glutamate (R11021, EC 3.5.1.118). Catalysed by gamma-glutamyl hercynylcysteine S-oxide hydrolase: egtC (NCTC10271_00326).
5. S-(Hercyn-2-yl)-L-cysteine S-oxide => Ergothioneine. S-(Hercyn-2-yl)-L-cysteine S-oxide + Reduced acceptor <=> Ergothioneine + Pyruvate + Ammonia + Acceptor (R11023, EC 4.4.1.36). Catalysed by hercynylcysteine S-oxide lyase: egtE (NCTC10271_00328).

Heme biosynthesis, plants and bacteria, glutamate => heme (module M00121, partly present):
1. L-Glutamate <=> L-Glutamyl-tRNA(Glu). tRNA(Glu) + L-Glutamate + ATP <=> L-Glutamyl-tRNA(Glu) + Diphosphate + AMP (R05578, EC 6.1.1.17). Catalysed by glutamyl-tRNA synthetase: gltX_1 (NCTC10271_00278), gltX_2 (NCTC10271_03408).
2. L-Glutamyl-tRNA(Glu) <=> (S)-4-Amino-5-oxopentanoate. Reaction R04109 (hemA), as in step 1 of module M00846.
3. (S)-4-Amino-5-oxopentanoate <=> 5-Aminolevulinate. Reaction R02272 (hemL2), as in step 2 of module M00846.
4. 5-Aminolevulinate <=> Porphobilinogen. Reaction R00036 (hemB), as in step 3 of module M00846.
5. Porphobilinogen <=> Hydroxymethylbilane. Reaction R00084 (hemC), as in step 4 of module M00846.
6. Hydroxymethylbilane <=> Uroporphyrinogen III. Reaction R03165 (NCTC10271_04848, cysG_2), as in step 5 of module M00846.
7. Uroporphyrinogen III <=> Coproporphyrinogen III. Uroporphyrinogen III <=> Coproporphyrinogen III + 4 CO2 (R03197, EC 4.1.1.37). Catalysed by uroporphyrinogen decarboxylase: hemE (NCTC10271_03057).
8. Coproporphyrinogen III <=> Protoporphyrinogen IX. Reaction R03220 or R06895. No gene is listed for this step.
9. Protoporphyrinogen IX <=> Protoporphyrin. Protoporphyrinogen IX + 3 Oxygen <=> Protoporphyrin + 3 Hydrogen peroxide (R03222, EC 1.3.3.4). Catalysed by protoporphyrinogen/coproporphyrinogen III oxidase: hemY (NCTC10271_03056).
10. Protoporphyrin <=> Heme. Protoporphyrin + Fe2+ <=> Heme + 2 H+ (R00310, EC 4.98.1.1). Catalysed by protoporphyrin/coproporphyrin ferrochelatase: hemH (NCTC10271_02816).

Riboflavin biosynthesis, plants and bacteria, GTP => riboflavin/FMN/FAD (module M00125, partly present):
1. GTP <=> 2,5-Diamino-6-(5-phospho-D-ribosylamino)pyrimidin-4(3H)-one. GTP + 4 H2O <=> Formate + 2,5-Diamino-6-(5-phospho-D-ribosylamino)pyrimidin-4(3H)-one + 2 Orthophosphate (R00425, EC 3.5.4.25). Catalysed by 3,4-dihydroxy 2-butanone 4-phosphate synthase / GTP cyclohydrolase II: ribBA (NCTC10271_02876).
2. 2,5-Diamino-6-(5-phospho-D-ribosylamino)pyrimidin-4(3H)-one <=> 5-Amino-6-(5'-phosphoribosylamino)uracil. 2,5-Diamino-6-(5-phospho-D-ribosylamino)pyrimidin-4(3H)-one + H2O <=> 5-Amino-6-(5'-phosphoribosylamino)uracil + Ammonia (R03459, EC 3.5.4.26). Catalysed by diaminohydroxyphosphoribosylaminopyrimidine deaminase / 5-amino-6-(5-phosphoribosylamino)uracil reductase: ribD_2 (NCTC10271_02885).
3. 5-Amino-6-(5'-phosphoribosylamino)uracil <=> 5-Amino-6-(5'-phospho-D-ribitylamino)uracil. 5-Amino-6-(5'-phospho-D-ribitylamino)uracil + NADP+ <=> 5-Amino-6-(5'-phosphoribosylamino)uracil + NADPH + H+ (R03458, EC 1.1.1.193). Catalysed by diaminohydroxyphosphoribosylaminopyrimidine deaminase / 5-amino-6-(5-phosphoribosylamino)uracil reductase: ribD_2.
4. 5-Amino-6-(5'-phospho-D-ribitylamino)uracil <=> 5-Amino-6-(1-D-ribitylamino)uracil. Reaction R07280. No gene is listed for this step.
5. New starting compound: D-Ribulose 5-phosphate <=> L-3,4-Dihydroxybutan-2-one 4-phosphate. D-Ribulose 5-phosphate <=> L-3,4-Dihydroxybutan-2-one 4-phosphate + Formate (R07281, EC 4.1.99.12). Catalysed by 3,4-dihydroxy 2-butanone 4-phosphate synthase / GTP cyclohydrolase II: ribBA.
6. 5-Amino-6-(1-D-ribitylamino)uracil + L-3,4-Dihydroxybutan-2-one 4-phosphate <=> 6,7-Dimethyl-8-(D-ribityl)lumazine. 5-Amino-6-(1-D-ribitylamino)uracil + L-3,4-Dihydroxybutan-2-one 4-phosphate <=> 6,7-Dimethyl-8-(D-ribityl)lumazine + 2 H2O + Orthophosphate (R04457, EC 2.5.1.78). Catalysed by 6,7-dimethyl-8-ribityllumazine synthase: ribH (NCTC10271_02875).
7. 6,7-Dimethyl-8-(D-ribityl)lumazine <=> Riboflavin. 2 6,7-Dimethyl-8-(D-ribityl)lumazine <=> Riboflavin + 5-Amino-6-(1-D-ribitylamino)uracil (R00066, EC 2.5.1.9). Catalysed by riboflavin synthase: ribE (NCTC10271_02878).
8. Riboflavin <=> FMN. ATP + Riboflavin <=> ADP + FMN (R00549, EC 2.7.1.26). Catalysed by riboflavin kinase / FMN adenylyltransferase: ribF (NCTC10271_03190).
9. FMN <=> FAD. ATP + FMN <=> Diphosphate + FAD (R00161, EC 2.7.7.2). Catalysed by riboflavin kinase / FMN adenylyltransferase: ribF.

Menaquinone biosynthesis, chorismate (+ polyprenyl-PP) => menaquinol (module M00116, partly present):
1. Chorismate <=> Isochorismate (R01717, EC 5.4.4.2). Catalysed by isochorismate synthase: dhbC (NCTC10271_03803).
2. Isochorismate <=> 2-Succinyl-5-enolpyruvyl-6-hydroxy-3-cyclohexene-1-carboxylate. Isochorismate + 2-Oxoglutarate <=> 2-Succinyl-5-enolpyruvyl-6-hydroxy-3-cyclohexene-1-carboxylate + CO2 (R08165, EC 2.2.1.9). Catalysed by 2-succinyl-5-enolpyruvyl-6-hydroxy-3-cyclohexene-1-carboxylate synthase: menD (NCTC10271_04365).
3. 2-Succinyl-5-enolpyruvyl-6-hydroxy-3-cyclohexene-1-carboxylate <=> (1R,6R)-6-Hydroxy-2-succinylcyclohexa-2,4-diene-1-carboxylate. Reaction R08166. No gene is listed for this step.
4. (1R,6R)-6-Hydroxy-2-succinylcyclohexa-2,4-diene-1-carboxylate <=> 2-Succinylbenzoate. 2-Succinylbenzoate + H2O <=> (1R,6R)-6-Hydroxy-2-succinylcyclohexa-2,4-diene-1-carboxylate (R04031, EC 4.2.1.113). Catalysed by o-succinylbenzoate synthase: tfdD (NCTC10271_04374).
5. 2-Succinylbenzoate <=> 2-Succinylbenzoyl-CoA. ATP + 2-Succinylbenzoate + CoA <=> AMP + Diphosphate + 2-Succinylbenzoyl-CoA (R04030, EC 6.2.1.26). Catalysed by o-succinylbenzoate---CoA ligase: menE_2 (NCTC10271_04414).
6. 2-Succinylbenzoyl-CoA <=> 1,4-Dihydroxy-2-naphthoyl-CoA. 2-Succinylbenzoyl-CoA <=> 1,4-Dihydroxy-2-naphthoyl-CoA + H2O (R07263, EC 4.1.3.36). Catalysed by naphthoate synthase: menB_4 (NCTC10271_04404).
7. 1,4-Dihydroxy-2-naphthoyl-CoA <=> 1,4-Dihydroxy-2-naphthoate. 1,4-Dihydroxy-2-naphthoyl-CoA + H2O <=> 1,4-Dihydroxy-2-naphthoate + CoA (R07262, EC 3.1.2.28). Catalysed by 1,4-dihydroxy-2-naphthoyl-CoA hydrolase: NCTC10271_02541.
8. 1,4-Dihydroxy-2-naphthoate + all-trans-Polyprenyl diphosphate <=> Demethylmenaquinol. all-trans-Polyprenyl diphosphate + 1,4-Dihydroxy-2-naphthoate <=> Demethylmenaquinol + Diphosphate + CO2 (R10757, EC 2.5.1.74). Catalysed by 1,4-dihydroxy-2-naphthoate polyprenyltransferase: menA (NCTC10271_04434).
9. Demethylmenaquinol <=> Menaquinol. Demethylmenaquinol + S-Adenosyl-L-methionine <=> Menaquinol + S-Adenosyl-L-homocysteine (R09736, EC 2.1.1.163). Catalysed by demethylmenaquinone methyltransferase / 2-methoxy-6-polyprenyl-1,4-benzoquinol methylase: ubiE_5 (NCTC10271_04359).

Lysine biosynthesis, DAP aminotransferase pathway, aspartate => lysine (module M00527, partly present):
1. L-Aspartate <=> 4-Phospho-L-aspartate. Reaction R00480 (lysC), as in step 1 of module M00018.
2. 4-Phospho-L-aspartate <=> L-Aspartate 4-semialdehyde. Reaction R02291 (asd), as in step 2 of module M00018.
3. L-Aspartate 4-semialdehyde <=> (2S,4S)-4-Hydroxy-2,3,4,5-tetrahydrodipicolinate. L-Aspartate 4-semialdehyde + Pyruvate <=> (2S,4S)-4-Hydroxy-2,3,4,5-tetrahydrodipicolinate + H2O (R10147, EC 4.3.3.7). Catalysed by 4-hydroxy-tetrahydrodipicolinate synthase: dapA_1 (NCTC10271_03170), dapA_2 (NCTC10271_03595).
4. (2S,4S)-4-Hydroxy-2,3,4,5-tetrahydrodipicolinate <=> 2,3,4,5-Tetrahydrodipicolinate. 2,3,4,5-Tetrahydrodipicolinate + NAD+ + H2O <=> (2S,4S)-4-Hydroxy-2,3,4,5-tetrahydrodipicolinate + NADH + H+ (R04198, EC 1.17.1.8). Catalysed by 4-hydroxy-tetrahydrodipicolinate reductase: dapB (NCTC10271_03181), NCTC10271_03627. Alternatively: 2,3,4,5-Tetrahydrodipicolinate + NADP+ + H2O <=> (2S,4S)-4-Hydroxy-2,3,4,5-tetrahydrodipicolinate + NADPH + H+ (R04199, EC 1.17.1.8). Catalysed by 4-hydroxy-tetrahydrodipicolinate reductase: dapB, NCTC10271_03627.
5. 2,3,4,5-Tetrahydrodipicolinate <=> LL-2,6-Diaminoheptanedioate. Reaction R07613. No gene is listed for this step.
6. LL-2,6-Diaminoheptanedioate <=> meso-2,6-Diaminoheptanedioate (R02735, EC 5.1.1.7). Catalysed by diaminopimelate epimerase: dapF (NCTC10271_03124).
7. meso-2,6-Diaminoheptanedioate <=> L-Lysine. meso-2,6-Diaminoheptanedioate <=> L-Lysine + CO2 (R00451, EC 4.1.1.20). Catalysed by diaminopimelate decarboxylase: lysA (NCTC10271_01346).

Tryptophan biosynthesis, chorismate => tryptophan (module M00023, partly present):
1. Chorismate <=> Anthranilate. Chorismate + Ammonia <=> Anthranilate + Pyruvate + H2O (R00985, EC 4.1.3.27). Catalysed by anthranilate synthase component I: trpE (NCTC10271_02757). Alternatively: Chorismate + L-Glutamine <=> Anthranilate + Pyruvate + L-Glutamate (R00986, EC 4.1.3.27). Catalysed by anthranilate synthase component I: trpE.
2. Anthranilate <=> N-(5-Phospho-D-ribosyl)anthranilate. N-(5-Phospho-D-ribosyl)anthranilate + Diphosphate <=> Anthranilate + 5-Phospho-alpha-D-ribose 1-diphosphate (R01073, EC 2.4.2.18). Catalysed by anthranilate phosphoribosyltransferase: trpD (NCTC10271_01998).
3. N-(5-Phospho-D-ribosyl)anthranilate <=> 1-(2-Carboxyphenylamino)-1-deoxy-D-ribulose 5-phosphate (R03509, EC 5.3.1.24). Catalysed by phosphoribosyl isomerase A: priA_1.
4. 1-(2-Carboxyphenylamino)-1-deoxy-D-ribulose 5-phosphate <=> Indoleglycerol phosphate. 1-(2-Carboxyphenylamino)-1-deoxy-D-ribulose 5-phosphate <=> Indoleglycerol phosphate + CO2 + H2O (R03508, EC 4.1.1.48). Catalysed by indole-3-glycerol phosphate synthase: trpC (NCTC10271_02755).
5. Indoleglycerol phosphate <=> L-Tryptophan. L-Serine + Indoleglycerol phosphate <=> L-Tryptophan + D-Glyceraldehyde 3-phosphate + H2O (R02722, EC 4.2.1.20). Catalysed by tryptophan synthase alpha chain: trpA (NCTC10271_02753); tryptophan synthase beta chain: trpB (NCTC10271_02754).
